filtered-Reactions.tbl (DriesClose/Validation-PaRMMoSaHN): L-tyrosine biosynthesis I
Organism: an organism or community that the file does not name
3 reactions and 4 genes.

reaction | equation | compartment | EC | gene rule | PMID
rxn00483_c0: L-Tryptophan:2-oxoglutarate aminotransferase | 2-Oxoglutarate + L-Tryptophan <=> L-Glutamate + Indolepyruvate | cytosol | 2.6.1.1, 2.6.1.57, 2.6.1.27 | EABAIN_00200 or EABAIN_00975 or EABAIN_10010 | -
rxn01947_c0: 5-Hydroxy-L-tryptophan:2-oxoglutarate aminotransferase | 2-Oxoglutarate + 5-Hydroxy-L-tryptophan <=> L-Glutamate + 5-Hydroxyindolepyruvate | cytosol | 2.6.1.1, 2.6.1.57, 2.6.1.27 | EABAIN_00200 or EABAIN_00975 or EABAIN_10010 | -
rxn01268_c0: Prephenate:NAD+ oxidoreductase(decarboxylating) | NAD + Prephenate => CO2 + NADH + p-hydroxyphenylpyruvate | cytosol | 1.3.1.12 | EABAIN_09525 | -